One subsystem of AGORA2 Streptococcus australis ERR2221360, a genome-scale metabolic model of Streptococcus australis ERR2221360, version 2.01: 10 reactions and 9 genes.

1. 3-deoxy-D-arabino-heptulosonate 7-phosphate synthetase, EC 4.1.2.15
   D-Erythrose 4-phosphate + H2O + Phosphoenolpyruvate → 2-Dehydro-3-deoxy-D-arabino-heptonate 7-phosphate + phosphate  (cytosol)
   Genes: ERR2221360.contigs.RAST.CDS.1198 and unknown genes

2. 3-dehydroquinate synthase, EC 4.2.3.4
   2-Dehydro-3-deoxy-D-arabino-heptonate 7-phosphate → 3-Dehydroquinate + phosphate  (cytosol)
   Genes: ERR2221360.contigs.RAST.CDS.1091

3. 3-dehydroquinate dehydratase, irreversible, EC 4.2.1.10
   3-Dehydroquinate → 3-Dehydroshikimate + H2O  (cytosol)
   Genes: ERR2221360.contigs.RAST.CDS.1093

4. shikimate dehydrogenase, EC 1.1.1.25
   3-Dehydroshikimate + H+ + NADPH ⇌ NADP+ + Shikimate  (cytosol)
   Genes: ERR2221360.contigs.RAST.CDS.1092

5. shikimate kinase, EC 2.7.1.71
   ATP + Shikimate → ADP + H+ + Shikimate 5-phosphate  (cytosol)
   Genes: ERR2221360.contigs.RAST.CDS.1086

6. 3-phosphoshikimate 1-carboxyvinyltransferase, EC 2.5.1.19
   Phosphoenolpyruvate + Shikimate 5-phosphate ⇌ 5-O-(1-Carboxyvinyl)-3-phosphoshikimate + phosphate  (cytosol)
   Genes: ERR2221360.contigs.RAST.CDS.1087

7. chorismate synthase, EC 4.2.3.5
   5-O-(1-Carboxyvinyl)-3-phosphoshikimate → chorismate + phosphate  (cytosol)
   Genes: ERR2221360.contigs.RAST.CDS.1090

8. L-arogenate:2-oxoglutarate aminotransferase, EC 2.6.1.57
   L-Arogenate + Oxaloacetate ⇌ L-aspartate + Prephenate  (cytosol)
   Genes: ERR2221360.contigs.RAST.CDS.538

9. prephenate dehydratase, EC 4.2.1.51
   H+ + Prephenate → CO2 + H2O + keto-phenylpyruvate  (cytosol)
   Genes: ERR2221360.contigs.RAST.CDS.1085

10. Phenylalanine Transaminase, EC 2.6.1.1, 2.6.1.42, 2.6.1.5, 2.6.1.57, 2.6.1.58, 2.6.1.9
   2-Oxoglutarate + L-phenylalanine ⇌ L-glutamate + keto-phenylpyruvate  (cytosol)
   Genes: ERR2221360.contigs.RAST.CDS.538

Genes: ERR2221360.contigs.RAST.CDS.1090, ERR2221360.contigs.RAST.CDS.1198, ERR2221360.contigs.RAST.CDS.1091, ERR2221360.contigs.RAST.CDS.1093, ERR2221360.contigs.RAST.CDS.538, ERR2221360.contigs.RAST.CDS.1085, ERR2221360.contigs.RAST.CDS.1087, ERR2221360.contigs.RAST.CDS.1092, ERR2221360.contigs.RAST.CDS.1086

Subsystem: Phenylalanine metabolism